One subsystem of AGORA2 Bacteroides sp 4 1 36, a genome-scale metabolic model of Bacteroides sp 4 1 36, version 2.01: 123 reactions and 17 genes.

- 1-acyl-sn-glycerol 3-phosphate(2-) + Dodecanoyl-ACP (n-C12:0ACP) => acyl carrier protein + 1,2-didodecanoyl-sn-glycerol 3-phosphate in the cytosol. 1-tetradecanoyl-sn-glycerol 3-phosphate O-acyltransferase (n-C12:0) (EC 2.3.1.51), encoded by 457393.3.peg.1629. MetaNetX MNXR68311.
- 2-methylbutanoyl-CoA(4-) + acyl carrier protein <=> 2-methylbutanoyl-ACP,2-methylbutyryl-ACP + CoA in the cytosol. 2-methylbutanoyl-CoA[acyl-carrier-protein] transferase (EC 2.3.1.180), encoded by 457393.3.peg.2503. MetaNetX MNXR53357.
- 14-methyl-hexa-decanoyl-ACP + CoA <=> acyl carrier protein + fa12coa,Anteiso-C17:0 CoA Anteisoheptadecanoyl-CoA in the cytosol. 14-methyl-hexa-decanoyl-ACP[acyl-carrier-protein] transferase (EC 2.3.1.180), encoded by 457393.3.peg.2503. MetaNetX MNXR53361.
- 12-methyl-tetra-decanoyl-ACP + CoA <=> acyl carrier protein + fa4coa,Anteiso-C15:0 CoA Anteisopentadecanoyl-CoA in the cytosol. 12-methyl-tetra-decanoyl-ACP[acyl-carrier-protein] transferase (EC 2.3.1.180), encoded by 457393.3.peg.2503. MetaNetX MNXR53360.
- acyl carrier protein + isobutyryl-CoA(4-) <=> 2-methylpropionyl-ACP,isobutyryl-ACP + CoA in the cytosol. 2-methylpropionyl-CoA[acyl-carrier-protein] transferase (EC 2.3.1.180), encoded by 457393.3.peg.2503. MetaNetX MNXR53359.
- 14-methyl-pentadecanoyl-ACP + CoA <=> acyl carrier protein + fa6coa,Iso-C16:0 CoA Isohexadecanoyl-CoA in the cytosol. 14-methyl-pentadecanoyl-ACP[acyl-carrier-protein] transferase (EC 2.3.1.180), encoded by 457393.3.peg.2503. MetaNetX MNXR53365.
- 15-methyl-hexa-decanoyl-ACP + CoA <=> acyl carrier protein + fa11coa, Iso-C17:0 CoA Isoheptadecanoyl-CoA in the cytosol. 15-methyl-hexa-decanoyl-ACP[acyl-carrier-protein] transferase (EC 2.3.1.180), encoded by 457393.3.peg.2503. MetaNetX MNXR53363.
- 13-methyl-tetra-decanoyl-ACP + CoA <=> acyl carrier protein + fa3coa,Iso-C15:0 CoA Isopentadecanoyl-CoA in the cytosol. 13-methyl-tetra-decanoyl-ACP[acyl-carrier-protein] transferase (EC 2.3.1.180), encoded by 457393.3.peg.2503. MetaNetX MNXR53362.
- 12-methyl-tridecanoyl-ACP + CoA <=> acyl carrier protein + fa1coa,Iso-C14:0 CoA Isotetradecanoyl-CoA in the cytosol. 12-methyl-tridecanoyl-ACP[acyl-carrier-protein] transferase (EC 2.3.1.180), encoded by 457393.3.peg.2503. MetaNetX MNXR53364.
- acyl carrier protein + Isovaleryl-CoA <=> 3-methylbutanoyl-ACP,isovaleryl-ACP + CoA in the cytosol. 3-methylbutanoyl-CoA[acyl-carrier-protein] transferase (EC 2.3.1.180), encoded by 457393.3.peg.2503. MetaNetX MNXR53358.
- CoA + Palmitoyl-ACP (n-C16:0ACP) <=> acyl carrier protein + Palmitoyl-CoA (n-C16:0CoA) in the cytosol. hexadecanoyl-ACP[acyl-carrier-protein] transferase (EC 2.3.1.180), encoded by 457393.3.peg.2503. MetaNetX MNXR78083.
- CoA + Octadecanoyl-ACP (n-C18:0ACP) <=> acyl carrier protein + Stearoyl-CoA (n-C18:0CoA) in the cytosol. stearyl-ACP[acyl-carrier-protein] transferase (EC 2.3.1.180), encoded by 457393.3.peg.2503. MetaNetX MNXR53368.
- CoA + Myristoyl-ACP (n-C14:0ACP) <=> acyl carrier protein + Tetradecanoyl-CoA (n-C14:0CoA) in the cytosol. tetradecanoyl-ACP[acyl-carrier-protein] transferase (EC 2.3.1.180), encoded by 457393.3.peg.2503. MetaNetX MNXR53366.
- 1-tetradecanoyl-sn-glycerol 3-phosphate + Tetradecanoyl-CoA (n-C14:0CoA) => CoA + 1,2-ditetradecanoyl-sn-glycerol 3-phosphate in the cytosol. myristoyl-1-acylglycerol-3-phosphate O-acyltransferase (EC 2.3.1.51), encoded by 457393.3.peg.1629. MetaNetX MNXR94333.
- CTP + H+ + 1,2-ditetradecanoyl-sn-glycerol 3-phosphate => CDP-1,2-ditetradecanoylglycerol + Diphosphate in the cytosol. CDP-diacylglycerol synthetase (n-C14:0) (EC 2.7.7.41), encoded by 457393.3.peg.3437. MetaNetX MNXR82152.
- CDP-1,2-ditetradecanoylglycerol + Glycerol 3-phosphate => CMP + H+ + Phosphatidylglycerophosphate (ditetradecanoyl, n-C14:0) in the cytosol. Phosphatidylglycerol synthase (n-C14:0) (EC 2.7.8.5), encoded by 457393.3.peg.1653. MetaNetX MNXR69693.
- H2O + Phosphatidylglycerophosphate (ditetradecanoyl, n-C14:0) => Phosphatidylglycerol (ditetradecanoyl, n-C14:0) + phosphate in the cytosol. phosphatidylglycerol phosphate phosphatase (n-C14:0) (EC 3.1.3.27), encoded by 457393.3.peg.1655. MetaNetX MNXR94243.
- 2 Phosphatidylglycerol (ditetradecanoyl, n-C14:0) <=> cardiolipin (tetratetradecanoyl, n-C14:0) + Glycerol in the cytosol. myristoyl-cardiolipin synthase (EC 2.7.8.-), encoded by 457393.3.peg.1905 or 457393.3.peg.3459. MetaNetX MNXR94338.
- 2 Phosphatidylglycerol (dihexadecanoyl, n-C16:0) <=> cardiolipin (tetrahexadecanoyl, n-C16:0) + Glycerol in the cytosol. palmitoyl-cardiolipin synthase (EC 2.7.8.-), encoded by 457393.3.peg.1905 or 457393.3.peg.3459. MetaNetX MNXR80553.
- 2 Phosphatidylglycerol (dioctadecanoyl, n-C18:0) <=> cardiolipin (tetraoctadecanoyl, n-C18:0) + Glycerol in the cytosol. stearoyl-cardiolipin synthase (EC 2.7.8.-), encoded by 457393.3.peg.1905 or 457393.3.peg.3459. MetaNetX MNXR80555.
- 2 Phosphatidylglycerol (12-methyl-tetradecanoyl, anteiso-C15) <=> cardiolipin (12-methyl-tetradecanoyl, anteiso-C15) + Glycerol in the cytosol. anteisopentadecanoyl-cardiolipin synthase (EC 2.7.8.-), encoded by 457393.3.peg.1905 or 457393.3.peg.3459. MetaNetX MNXR80560.
- 2 Phosphatidylglycerol (14-methyl-hexadecanoyl, anteiso-C17) <=> cardiolipin (14-methyl-hexadecanoyl, anteiso-C17) + Glycerol in the cytosol. anteisoheptadecanoyl-cardiolipin synthase (EC 2.7.8.-), encoded by 457393.3.peg.1905 or 457393.3.peg.3459. MetaNetX MNXR80557.
- 2 Phosphatidylglycerol (12-methyltridecanoyl, iso-C14) <=> cardiolipin (12-methyl-tridecanoyl, iso-C14) + Glycerol in the cytosol. isotetradecanoyl-cardiolipin synthase (EC 2.7.8.-), encoded by 457393.3.peg.1905 or 457393.3.peg.3459. MetaNetX MNXR80558.
- 2 Phosphatidylglycerol (13-methyltetradecanoyl, iso-C15) <=> cardiolipin (13-methyl-tetradecanoyl, iso-C15) + Glycerol in the cytosol. isopentadecanoyl-cardiolipin synthase (EC 2.7.8.-), encoded by 457393.3.peg.1905 or 457393.3.peg.3459. MetaNetX MNXR80559.
- 2 Phosphatidylglycerol (14-methylpentadecanoyl, iso-C16) <=> cardiolipin (14-methyl-pentadecanoyl, iso-C16) + Glycerol in the cytosol. isohexadecanoyl-cardiolipin synthase (EC 2.7.8.-), encoded by 457393.3.peg.1905 or 457393.3.peg.3459. MetaNetX MNXR80561.
- 2 Phosphatidylglycerol (15-methyl-hexadecanoyl, iso-C17) <=> cardiolipin (15-methyl-hexadecanoyl, iso-C17) + Glycerol in the cytosol. isoheptadecanoyl-cardiolipin synthase (EC 2.7.8.-), encoded by 457393.3.peg.1905 or 457393.3.peg.3459. MetaNetX MNXR80556.
- CDP-1,2-ditetradecanoylglycerol + L-serine => CMP + H+ + phosphatidylserine (ditetradecanoyl, n-C14:0) in the cytosol. Phosphatidylserine syntase (n-C14:0) (EC 2.7.8.8), encoded by 457393.3.peg.3503. MetaNetX MNXR69813.
- H+ + phosphatidylserine (ditetradecanoyl, n-C14:0) => CO2 + phosphatidylethanolamine (ditetradecanoyl, n-C14:0) in the cytosol. Phosphatidylserine decarboxylase (n-C14:0) (EC 4.1.1.65), encoded by 457393.3.peg.3502. MetaNetX MNXR69802.
- 1-octadecanoyl-sn-glycerol 3-phosphate + Stearoyl-CoA (n-C18:0CoA) => CoA + 1,2-dioctadecanoyl-sn-glycerol 3-phosphate in the cytosol. stearoyl-1-acylglycerol-3-phosphate O-acyltransferase (EC 2.3.1.51), encoded by 457393.3.peg.1629. MetaNetX MNXR94334.
- CTP + H+ + 1,2-dioctadecanoyl-sn-glycerol 3-phosphate => CDP-1,2-dioctadecanoylglycerol + Diphosphate in the cytosol. CDP-diacylglycerol synthetase (n-C18:0) (EC 2.7.7.41), encoded by 457393.3.peg.3437. MetaNetX MNXR82154.
- CDP-1,2-dioctadecanoylglycerol + Glycerol 3-phosphate => CMP + H+ + Phosphatidylglycerophosphate (dioctadecanoyl, n-C18:0) in the cytosol. Phosphatidylglycerol synthase (n-C18:0) (EC 2.7.8.5), encoded by 457393.3.peg.1653. MetaNetX MNXR69698.
- H2O + Phosphatidylglycerophosphate (dioctadecanoyl, n-C18:0) => Phosphatidylglycerol (dioctadecanoyl, n-C18:0) + phosphate in the cytosol. phosphatidylglycerol phosphate phosphatase (n-C18:0) (EC 3.1.3.27), encoded by 457393.3.peg.1655. MetaNetX MNXR69686.
- CDP-1,2-dioctadecanoylglycerol + L-serine => CMP + H+ + phosphatidylserine (dioctadecanoyl, n-C18:0) in the cytosol. Phosphatidylserine syntase (n-C18:0) (EC 2.7.8.8), encoded by 457393.3.peg.3503. MetaNetX MNXR69817.
- H+ + phosphatidylserine (dioctadecanoyl, n-C18:0) => CO2 + phosphatidylethanolamine (dioctadecanoyl, n-C18:0) in the cytosol. Phosphatidylserine decarboxylase (n-C18:0) (EC 4.1.1.65), encoded by 457393.3.peg.3502. MetaNetX MNXR69806.
- 1-hexadecanoyl-sn-glycerol 3-phosphate + Palmitoyl-CoA (n-C16:0CoA) => CoA + 1,2-dihexadecanoyl-sn-glycerol 3-phosphate in the cytosol. palmitoyl-1-acylglycerol-3-phosphate O-acyltransferase (EC 2.3.1.51), encoded by 457393.3.peg.1629. MetaNetX MNXR94332.
- CTP + H+ + 1,2-dihexadecanoyl-sn-glycerol 3-phosphate => CDP-1,2-dihexadecanoylglycerol + Diphosphate in the cytosol. CDP-diacylglycerol synthetase (n-C16:0) (EC 2.7.7.41), encoded by 457393.3.peg.3437. MetaNetX MNXR82153.
- CDP-1,2-dihexadecanoylglycerol + Glycerol 3-phosphate => CMP + H+ + Phosphatidylglycerophosphate (dihexadecanoyl, n-C16:0) in the cytosol. Phosphatidylglycerol synthase (n-C16:0) (EC 2.7.8.5), encoded by 457393.3.peg.1653. MetaNetX MNXR69695.
- H2O + Phosphatidylglycerophosphate (dihexadecanoyl, n-C16:0) => Phosphatidylglycerol (dihexadecanoyl, n-C16:0) + phosphate in the cytosol. phosphatidylglycerol phosphate phosphatase (n-C16:0) (EC 3.1.3.27), encoded by 457393.3.peg.1655. MetaNetX MNXR69683.
- CDP-1,2-dihexadecanoylglycerol + L-serine => CMP + H+ + phosphatidylserine (dihexadecanoyl, n-C16:0) in the cytosol. Phosphatidylserine syntase (n-C16:0) (EC 2.7.8.8), encoded by 457393.3.peg.3503. MetaNetX MNXR69815.
- H+ + phosphatidylserine (dihexadecanoyl, n-C16:0) => CO2 + phosphatidylethanolamine (dihexadecanoyl, n-C16:0) in the cytosol. Phosphatidylserine decarboxylase (n-C16:0) (EC 4.1.1.65), encoded by 457393.3.peg.3502. MetaNetX MNXR69804.
- 1-isotetradecanoyl-sn-glycerol 3-phosphate (12-methyl-tridecanoyl, iso-C14) + fa1coa,Iso-C14:0 CoA Isotetradecanoyl-CoA => CoA + H+ + 1,2-diisotetradecanoyl-sn-glycerol 3-phosphate (12-methyl-tridecanoyl, iso-C14) in the cytosol. isotetradecanoyl-1-acylglycerol-3-phosphate O-acyltransferase (EC 2.3.1.51), encoded by 457393.3.peg.1629. MetaNetX MNXR28673.
- CTP + H+ + 1,2-diisotetradecanoyl-sn-glycerol 3-phosphate (12-methyl-tridecanoyl, iso-C14) => CDP-1,2-diisotetradecanoylglycerol (12-methyl-tridecanoyl, iso-C14) + Diphosphate in the cytosol. isotetradecanoyl-phosphatidate cytidylyltransferase (EC 2.7.7.41), encoded by 457393.3.peg.3437. MetaNetX MNXR80503.
- CDP-1,2-diisotetradecanoylglycerol (12-methyl-tridecanoyl, iso-C14) + Glycerol 3-phosphate => CMP + H+ + Phosphatidylglycerophosphate (12-methyltridecanoyl, iso-C14) in the cytosol. isotetradecanoyl-CDPdiacylglycerolsn-glycerol-3-phosphate 3-phosphatidyltransferase (EC 2.7.8.5), encoded by 457393.3.peg.1653. MetaNetX MNXR28718.
- H2O + Phosphatidylglycerophosphate (12-methyltridecanoyl, iso-C14) => Phosphatidylglycerol (12-methyltridecanoyl, iso-C14) + phosphate in the cytosol. isotetradecanoyl-Phosphatidylglycerophosphate phosphohydrolase (EC 3.1.3.27), encoded by 457393.3.peg.1655. MetaNetX MNXR28724.
- CDP-1,2-diisotetradecanoylglycerol (12-methyl-tridecanoyl, iso-C14) + L-serine => CMP + H+ + Phosphatidylserine (12-methyl-tridecanoyl, iso-C14) in the cytosol. isotetradecanoyl-CDPdiacylglycerol-serine O-phosphatidyltransferase (EC 2.7.8.8), encoded by 457393.3.peg.3503. MetaNetX MNXR28685.
- H+ + Phosphatidylserine (12-methyl-tridecanoyl, iso-C14) => CO2 + Phosphatidylethanolamine (12-methyl-tridecanoyl, iso-C14) in the cytosol. isotetradecanoyl-phosphatidylserine decarboxylase (EC 4.1.1.65), encoded by 457393.3.peg.3502. MetaNetX MNXR28691.
- 1-isopentadecanoyl-sn-glycerol 3-phosphate (13-methyl-tetradecanoyl, iso-C15) + fa3coa,Iso-C15:0 CoA Isopentadecanoyl-CoA => CoA + H+ + 1,2-diisopentadecanoyl-sn-glycerol 3-phosphate (13-methyl-tetradecanoyl, iso-C15) in the cytosol. isopentadecanoyl-1-acylglycerol-3-phosphate O-acyltransferase (EC 2.3.1.51), encoded by 457393.3.peg.1629. MetaNetX MNXR28674.
- CTP + H+ + 1,2-diisopentadecanoyl-sn-glycerol 3-phosphate (13-methyl-tetradecanoyl, iso-C15) => CDP-1,2-diisopentadecanoylglycerol (13-methyl-tetradecanoyl, iso-C15) + Diphosphate in the cytosol. isopentadecanoyl-phosphatidate cytidylyltransferase (EC 2.7.7.41), encoded by 457393.3.peg.3437. MetaNetX MNXR80504.
- CDP-1,2-diisopentadecanoylglycerol (13-methyl-tetradecanoyl, iso-C15) + Glycerol 3-phosphate => CMP + H+ + Phosphatidylglycerophosphate (13-methyltetradecanoyl, iso-C15) in the cytosol. isopentadecanoyl-CDPdiacylglycerolsn-glycerol-3-phosphate 3-phosphatidyltransferase (EC 2.7.8.5), encoded by 457393.3.peg.1653. MetaNetX MNXR28719.
- H2O + Phosphatidylglycerophosphate (13-methyltetradecanoyl, iso-C15) => Phosphatidylglycerol (13-methyltetradecanoyl, iso-C15) + phosphate in the cytosol. isopentadecanoyl-Phosphatidylglycerophosphate phosphohydrolase (EC 3.1.3.27), encoded by 457393.3.peg.1655. MetaNetX MNXR28725.
- CDP-1,2-diisopentadecanoylglycerol (13-methyl-tetradecanoyl, iso-C15) + L-serine => CMP + H+ + Phosphatidylserine (13-methyl-tetradecanoyl, iso-C15) in the cytosol. isopentadecanoyl-CDPdiacylglycerol-serine O-phosphatidyltransferase (EC 2.7.8.8), encoded by 457393.3.peg.3503. MetaNetX MNXR28686.
- H+ + Phosphatidylserine (13-methyl-tetradecanoyl, iso-C15) => CO2 + Phosphatidylethanolamine (13-methyl-tetradecanoyl, iso-C15) in the cytosol. isopentadecanoyl-phosphatidylserine decarboxylase (EC 4.1.1.65), encoded by 457393.3.peg.3502. MetaNetX MNXR28692.
- 1-isoheptadecanoyl-sn-glycerol 3-phosphate (15-methyl-hexadecanoyl, iso-C17) + fa11coa, Iso-C17:0 CoA Isoheptadecanoyl-CoA => CoA + 1,2-diisoheptadecanoyl-sn-glycerol 3-phosphate (15-methyl-hexadecanoyl, iso-C17) in the cytosol. isoheptadecanoyl-1-acylglycerol-3-phosphate O-acyltransferase (EC 2.3.1.51), encoded by 457393.3.peg.1629. MetaNetX MNXR28672.
- CTP + H+ + 1,2-diisoheptadecanoyl-sn-glycerol 3-phosphate (15-methyl-hexadecanoyl, iso-C17) => CDP-1,2-diisoheptadecanoylglycerol (15-methyl-hexadecanoyl, iso-C17) + Diphosphate in the cytosol. isoheptadecanoyl-phosphatidate cytidylyltransferase (EC 2.7.7.41), encoded by 457393.3.peg.3437. MetaNetX MNXR80501.
- CDP-1,2-diisoheptadecanoylglycerol (15-methyl-hexadecanoyl, iso-C17) + Glycerol 3-phosphate => CMP + H+ + Phosphatidylglycerophosphate (15-methyl-hexadecanoyl, iso-C17) in the cytosol. isoheptadecanoyl-CDPdiacylglycerolsn-glycerol-3-phosphate 3-phosphatidyltransferase (EC 2.7.8.5), encoded by 457393.3.peg.1653. MetaNetX MNXR28716.
- H2O + Phosphatidylglycerophosphate (15-methyl-hexadecanoyl, iso-C17) => Phosphatidylglycerol (15-methyl-hexadecanoyl, iso-C17) + phosphate in the cytosol. isoheptadecanoyl-Phosphatidylglycerophosphate phosphohydrolase (EC 3.1.3.27), encoded by 457393.3.peg.1655. MetaNetX MNXR28722.
- CDP-1,2-diisoheptadecanoylglycerol (15-methyl-hexadecanoyl, iso-C17) + L-serine => CMP + H+ + Phosphatidylserine (15-methyl-hexadecanoyl, iso-C17) in the cytosol. isoheptadecanoyl-CDPdiacylglycerol-serine O-phosphatidyltransferase (EC 2.7.8.8), encoded by 457393.3.peg.3503. MetaNetX MNXR28683.
- H+ + Phosphatidylserine (15-methyl-hexadecanoyl, iso-C17) => CO2 + Phosphatidylethanolamine (15-methyl-hexadecanoyl, iso-C17) in the cytosol. isoheptadecanoyl-phosphatidylserine decarboxylase (EC 4.1.1.65), encoded by 457393.3.peg.3502. MetaNetX MNXR28689.
- 1-isohexadecanoyl-sn-glycerol 3-phosphate (14-methyl-pentadecanoyl, iso-C16) + fa6coa,Iso-C16:0 CoA Isohexadecanoyl-CoA => CoA + H+ + 1,2-diisohexadecanoyl-sn-glycerol 3-phosphate (14-methyl-pentadecanoyl, iso-C16) in the cytosol. isohexadecanoyl-1-acylglycerol-3-phosphate O-acyltransferase (EC 2.3.1.51), encoded by 457393.3.peg.1629. MetaNetX MNXR28676.
- CTP + H+ + 1,2-diisohexadecanoyl-sn-glycerol 3-phosphate (14-methyl-pentadecanoyl, iso-C16) => CDP-1,2-diisohexadecanoylglycerol (14-methyl-pentadecanoyl, iso-C16) + Diphosphate in the cytosol. isohexadecanoyl-phosphatidate cytidylyltransferase (EC 2.7.7.41), encoded by 457393.3.peg.3437. MetaNetX MNXR80506.
- CDP-1,2-diisohexadecanoylglycerol (14-methyl-pentadecanoyl, iso-C16) + Glycerol 3-phosphate => CMP + H+ + Phosphatidylglycerophosphate (14-methylpentadecanoyl, iso-C16) in the cytosol. isohexadecanoyl-CDPdiacylglycerolsn-glycerol-3-phosphate 3-phosphatidyltransferase (EC 2.7.8.5), encoded by 457393.3.peg.1653. MetaNetX MNXR28721.
- H2O + Phosphatidylglycerophosphate (14-methylpentadecanoyl, iso-C16) => Phosphatidylglycerol (14-methylpentadecanoyl, iso-C16) + phosphate in the cytosol. isohexadecanoyl-Phosphatidylglycerophosphate phosphohydrolase (EC 3.1.3.27), encoded by 457393.3.peg.1655. MetaNetX MNXR28727.
- CDP-1,2-diisohexadecanoylglycerol (14-methyl-pentadecanoyl, iso-C16) + L-serine => CMP + H+ + Phosphatidylserine (14-methyl-pentadecanoyl, iso-C16) in the cytosol. isohexadecanoyl-CDPdiacylglycerol-serine O-phosphatidyltransferase (EC 2.7.8.8), encoded by 457393.3.peg.3503. MetaNetX MNXR28688.
- H+ + Phosphatidylserine (14-methyl-pentadecanoyl, iso-C16) => CO2 + Phosphatidylethanolamine (14-methyl-pentadecanoyl, iso-C16) in the cytosol. isohexadecanoyl-phosphatidylserine decarboxylase (EC 4.1.1.65), encoded by 457393.3.peg.3502. MetaNetX MNXR28694.
- 1-anteisopentadecanoyl-sn-glycerol 3-phosphate (12-methyl-tetradecanoyl, anteiso-C15) + fa4coa,Anteiso-C15:0 CoA Anteisopentadecanoyl-CoA => CoA + H+ + 1,2-dianteisopentadecanoyl-sn-glycerol 3-phosphate (12-methyl-tetradecanoyl, anteiso-C15) in the cytosol. anteisopentadecanoyl-1-acylglycerol-3-phosphate O-acyltransferase (EC 2.3.1.51), encoded by 457393.3.peg.1629. MetaNetX MNXR28675.
- CTP + H+ + 1,2-dianteisopentadecanoyl-sn-glycerol 3-phosphate (12-methyl-tetradecanoyl, anteiso-C15) => CDP-1,2-dianteisopentadecanoylglycerol (12-methyl-tetradecanoyl, anteiso-C15) + Diphosphate in the cytosol. anteisopentadecanoyl-phosphatidate cytidylyltransferase (EC 2.7.7.41), encoded by 457393.3.peg.3437. MetaNetX MNXR80505.
- CDP-1,2-dianteisopentadecanoylglycerol (12-methyl-tetradecanoyl, anteiso-C15) + Glycerol 3-phosphate => CMP + H+ + Phosphatidylglycerophosphate (12-methyl-tetradecanoyl, anteiso-C15) in the cytosol. anteisopentadecanoyl-CDPdiacylglycerolsn-glycerol-3-phosphate 3-phosphatidyltransferase (EC 2.7.8.5), encoded by 457393.3.peg.1653. MetaNetX MNXR28720.
- H2O + Phosphatidylglycerophosphate (12-methyl-tetradecanoyl, anteiso-C15) => Phosphatidylglycerol (12-methyl-tetradecanoyl, anteiso-C15) + phosphate in the cytosol. anteisopentadecanoyl-Phosphatidylglycerophosphate phosphohydrolase (EC 3.1.3.27), encoded by 457393.3.peg.1655. MetaNetX MNXR28726.
- CDP-1,2-dianteisopentadecanoylglycerol (12-methyl-tetradecanoyl, anteiso-C15) + L-serine => CMP + H+ + Phosphatidylserine (12-methyl-tetradecanoyl, anteiso-C15) in the cytosol. anteisopentadecanoyl-CDPdiacylglycerol-serine O-phosphatidyltransferase (EC 2.7.8.8), encoded by 457393.3.peg.3503. MetaNetX MNXR28687.
- H+ + Phosphatidylserine (12-methyl-tetradecanoyl, anteiso-C15) => CO2 + Phosphatidylethanolamine (12-methyl-tetradecanoyl, anteiso-C15) in the cytosol. anteisopentadecanoyl-phosphatidylserine decarboxylase (EC 4.1.1.65), encoded by 457393.3.peg.3502. MetaNetX MNXR28693.
- 1-anteisoheptadecanoyl-sn-glycerol 3-phosphate (14-methyl-hexadecanoyl, anteiso-C17) + fa12coa,Anteiso-C17:0 CoA Anteisoheptadecanoyl-CoA => CoA + 1,2-dianteisoheptadecanoyl-sn-glycerol 3-phosphate (14-methyl-hexadecanoyl, anteiso-C17) in the cytosol. anteisoheptadecanoyl-1-acylglycerol-3-phosphate O-acyltransferase (EC 2.3.1.51), encoded by 457393.3.peg.1629. MetaNetX MNXR28671.
- CTP + H+ + 1,2-dianteisoheptadecanoyl-sn-glycerol 3-phosphate (14-methyl-hexadecanoyl, anteiso-C17) => CDP-1,2-dianteisoheptadecanoylglycerol (14-methyl-hexadecanoyl, anteiso-C17) + Diphosphate in the cytosol. anteisoheptadecanoyl-phosphatidate cytidylyltransferase (EC 2.7.7.41), encoded by 457393.3.peg.3437. MetaNetX MNXR80502.
- CDP-1,2-dianteisoheptadecanoylglycerol (14-methyl-hexadecanoyl, anteiso-C17) + Glycerol 3-phosphate => CMP + H+ + Phosphatidylglycerophosphate (14-methyl-hexadecanoyl, anteiso-C17) in the cytosol. anteisoheptadecanoyl-CDPdiacylglycerolsn-glycerol-3-phosphate 3-phosphatidyltransferase (EC 2.7.8.5), encoded by 457393.3.peg.1653. MetaNetX MNXR28717.
- H2O + Phosphatidylglycerophosphate (14-methyl-hexadecanoyl, anteiso-C17) => Phosphatidylglycerol (14-methyl-hexadecanoyl, anteiso-C17) + phosphate in the cytosol. anteisoheptadecanoyl-Phosphatidylglycerophosphate phosphohydrolase (EC 3.1.3.27), encoded by 457393.3.peg.1655. MetaNetX MNXR28723.
- CDP-1,2-dianteisoheptadecanoylglycerol (14-methyl-hexadecanoyl, anteiso-C17) + L-serine => CMP + H+ + Phosphatidylserine (14-methyl-hexadecanoyl, anteiso-C17) in the cytosol. anteisoheptadecanoyl-CDPdiacylglycerol-serine O-phosphatidyltransferase (EC 2.7.8.8), encoded by 457393.3.peg.3503. MetaNetX MNXR28684.
- H+ + Phosphatidylserine (14-methyl-hexadecanoyl, anteiso-C17) => CO2 + Phosphatidylethanolamine (14-methyl-hexadecanoyl, anteiso-C17) in the cytosol. anteisoheptadecanoyl-phosphatidylserine decarboxylase (EC 4.1.1.65), encoded by 457393.3.peg.3502. MetaNetX MNXR28690.
- CTP + H+ + 1,2-didodecanoyl-sn-glycerol 3-phosphate => CDP-1,2-didodecanoylglycerol + Diphosphate in the cytosol. CDP-diacylglycerol synthetase (n-C12:0) (EC 2.7.7.41), encoded by 457393.3.peg.3437. MetaNetX MNXR68647.
- CDP-1,2-didodecanoylglycerol + Glycerol 3-phosphate => CMP + H+ + Phosphatidylglycerophosphate (didodecanoyl, n-C12:0) in the cytosol. Phosphatidylglycerol synthase (n-C12:0) (EC 2.7.8.5), encoded by 457393.3.peg.1653. MetaNetX MNXR69692.
- H2O + Phosphatidylglycerophosphate (didodecanoyl, n-C12:0) => Phosphatidylglycerol (didodecanoyl, n-C12:0) + phosphate in the cytosol. phosphatidylglycerol phosphate phosphatase (n-C14:0) (EC 3.1.3.27), encoded by 457393.3.peg.1655. MetaNetX MNXR69680.
- CDP-1,2-didodecanoylglycerol + L-serine => CMP + H+ + phosphatidylserine (didodecanoyl, n-C12:0) in the cytosol. Phosphatidylserine syntase (n-C12:0) (EC 2.7.8.8), encoded by 457393.3.peg.3503. MetaNetX MNXR69812.
- H+ + phosphatidylserine (didodecanoyl, n-C12:0) => CO2 + phosphatidylethanolamine (didodecanoyl, n-C12:0) in the cytosol. Phosphatidylserine decarboxylase (n-C12:0) (EC 4.1.1.65), encoded by 457393.3.peg.3502. MetaNetX MNXR84034.
- 1-tetradecanoyl-sn-glycerol 3-phosphate + Myristoyl-ACP (n-C14:0ACP) => acyl carrier protein + 1,2-ditetradecanoyl-sn-glycerol 3-phosphate in the cytosol. 1-tetradecanoyl-sn-glycerol 3-phosphate O-acyltransferase (n-C14:0) (EC 2.3.1.51), encoded by 457393.3.peg.1629. MetaNetX MNXR81582.
- 1-tetradec-7-enoyl-sn-glycerol 3-phosphate + cis-tetradec-7-enoyl-[acyl-carrier protein] (n-C14:1) => acyl carrier protein + 1,2-ditetradec-7-enoyl-sn-glycerol 3-phosphate in the cytosol. 1-tetradec-7-enoyl-sn-glycerol 3-phosphate O-acyltransferase (n-C14:1) (EC 2.3.1.51), encoded by 457393.3.peg.1629. MetaNetX MNXR68313.
- CTP + H+ + 1,2-ditetradec-7-enoyl-sn-glycerol 3-phosphate => CDP-1,2-ditetradec-7-enoylglycerol + Diphosphate in the cytosol. CDP-diacylglycerol synthetase (n-C14:1) (EC 2.7.7.41), encoded by 457393.3.peg.3437. MetaNetX MNXR68649.
- CDP-1,2-ditetradec-7-enoylglycerol + Glycerol 3-phosphate => CMP + H+ + Phosphatidylglycerophosphate (ditetradec-7-enoyl, n-C14:1) in the cytosol. Phosphatidylglycerol synthase (n-C14:1) (EC 2.7.8.5), encoded by 457393.3.peg.1653. MetaNetX MNXR69694.
- H2O + Phosphatidylglycerophosphate (ditetradec-7-enoyl, n-C14:1) => Phosphatidylglycerol (ditetradec-7-enoyl, n-C14:1) + phosphate in the cytosol. phosphatidylglycerol phosphate phosphatase (n-C14:1) (EC 3.1.3.27), encoded by 457393.3.peg.1655. MetaNetX MNXR94244.
- CDP-1,2-ditetradec-7-enoylglycerol + L-serine => CMP + H+ + phosphatidylserine (ditetradec-7-enoyl, n-C14:1) in the cytosol. Phosphatidylserine syntase (n-C14:1) (EC 2.7.8.8), encoded by 457393.3.peg.3503. MetaNetX MNXR69814.
- H+ + phosphatidylserine (ditetradec-7-enoyl, n-C14:1) => CO2 + phosphatidylethanolamine (ditetradec-7-enoyl, n-C14:1) in the cytosol. Phosphatidylserine decarboxylase (n-C14:1) (EC 4.1.1.65), encoded by 457393.3.peg.3502. MetaNetX MNXR94266.
- 1-hexadecanoyl-sn-glycerol 3-phosphate + Palmitoyl-ACP (n-C16:0ACP) => acyl carrier protein + 1,2-dihexadecanoyl-sn-glycerol 3-phosphate in the cytosol. 1-hexadecanoyl-sn-glycerol 3-phosphate O-acyltransferase (n-C16:0) (EC 2.3.1.51), encoded by 457393.3.peg.1629. MetaNetX MNXR81583.
- 1-hexadec-9-enoyl-sn-glycerol 3-phosphate + cis-hexadec-9-enoyl-[acyl-carrier protein] (n-C16:1) => acyl carrier protein + 1,2-dihexadec-9-enoyl-sn-glycerol 3-phosphate in the cytosol. 1-hexadec-7-enoyl-sn-glycerol 3-phosphate O-acyltransferase (n-C16:1) (EC 2.3.1.51), encoded by 457393.3.peg.1629. MetaNetX MNXR81585.
- CTP + H+ + 1,2-dihexadec-9-enoyl-sn-glycerol 3-phosphate => CDP-1,2-dihexadec-9-enoylglycerol + Diphosphate in the cytosol. CDP-diacylglycerol synthetase (n-C16:1) (EC 2.7.7.41), encoded by 457393.3.peg.3437. MetaNetX MNXR68652.
- CDP-1,2-dihexadec-9-enoylglycerol + Glycerol 3-phosphate => CMP + H+ + Phosphatidylglycerophosphate (dihexadec-9-enoyl, n-C16:1) in the cytosol. Phosphatidylglycerol synthase (n-C16:1) (EC 2.7.8.5), encoded by 457393.3.peg.1653. MetaNetX MNXR69697.
- H2O + Phosphatidylglycerophosphate (dihexadec-9-enoyl, n-C16:1) => Phosphatidylglycerol (dihexadec-9-enoyl, n-C16:1) + phosphate in the cytosol. phosphatidylglycerol phosphate phosphatase (n-C16:1) (EC 3.1.3.27), encoded by 457393.3.peg.1655. MetaNetX MNXR69685.
- CDP-1,2-dihexadec-9-enoylglycerol + L-serine => CMP + H+ + phosphatidylserine (dihexadec-9-enoyl, n-C16:1) in the cytosol. Phosphatidylserine syntase (n-C16:1) (EC 2.7.8.8), encoded by 457393.3.peg.3503. MetaNetX MNXR69816.
- H+ + phosphatidylserine (dihexadec-9-enoyl, n-C16:1) => CO2 + phosphatidylethanolamine (dihexadec-9enoyl, n-C16:1) in the cytosol. Phosphatidylserine decarboxylase (n-C16:1) (EC 4.1.1.65), encoded by 457393.3.peg.3502. MetaNetX MNXR84036.
- 1-octadecanoyl-sn-glycerol 3-phosphate + Octadecanoyl-ACP (n-C18:0ACP) => acyl carrier protein + 1,2-dioctadecanoyl-sn-glycerol 3-phosphate in the cytosol. 1-octadecanoyl-sn-glycerol 3-phosphate O-acyltransferase (n-C18:0) (EC 2.3.1.51), encoded by 457393.3.peg.1629. MetaNetX MNXR81586.
- 1-octadec-11-enoyl-sn-glycerol 3-phosphate + cis-octadec-11-enoyl-[acyl-carrier protein] (n-C18:1) => acyl carrier protein + 1,2-dioctadec-11-enoyl-sn-glycerol 3-phosphate in the cytosol. 1-octadec-7-enoyl-sn-glycerol 3-phosphate O-acyltransferase (n-C18:1) (EC 2.3.1.51), encoded by 457393.3.peg.1629. MetaNetX MNXR81588.
- CTP + H+ + 1,2-dioctadec-11-enoyl-sn-glycerol 3-phosphate => CDP-1,2-dioctadec-11-enoylglycerol + Diphosphate in the cytosol. CDP-diacylglycerol synthetase (n-C18:1) (EC 2.7.7.41), encoded by 457393.3.peg.3437. MetaNetX MNXR68654.
- CDP-1,2-dioctadec-11-enoylglycerol + Glycerol 3-phosphate => CMP + H+ + Phosphatidylglycerophosphate (dioctadec-11-enoyl, n-C18:1) in the cytosol. Phosphatidylglycerol synthase (n-C18:1) (EC 2.7.8.5), encoded by 457393.3.peg.1653. MetaNetX MNXR69699.
- H2O + Phosphatidylglycerophosphate (dioctadec-11-enoyl, n-C18:1) => Phosphatidylglycerol (dioctadec-11-enoyl, n-C18:1) + phosphate in the cytosol. phosphatidylglycerol phosphate phosphatase (n-C18:1) (EC 3.1.3.27), encoded by 457393.3.peg.1655. MetaNetX MNXR69687.
- CDP-1,2-dioctadec-11-enoylglycerol + L-serine => CMP + H+ + phosphatidylserine (dioctadec-11-enoyl, n-C18:1) in the cytosol. Phosphatidylserine syntase (n-C18:1) (EC 2.7.8.8), encoded by 457393.3.peg.3503. MetaNetX MNXR69818.
- H+ + phosphatidylserine (dioctadec-11-enoyl, n-C18:1) => CO2 + phosphatidylethanolamine (dioctadec-11-enoyl, n-C18:1) in the cytosol. Phosphatidylserine decarboxylase (n-C18:1) (EC 4.1.1.65), encoded by 457393.3.peg.3502. MetaNetX MNXR69807.
- ATP + CoA + Pimelate => AMP + Pimeloyl-CoA + Diphosphate in the cytosol. 6-carboxyhexanoate-CoA ligase (EC 6.2.1.14), no gene assigned. MetaNetX MNXR1141.
- 1,2-Diacyl-sn-glycerol (didodecanoyl, n-C12:0) + ATP => ADP + H+ + 1,2-didodecanoyl-sn-glycerol 3-phosphate in the cytosol. diacylglycerol kinase (n-C12:0) (EC 2.7.1.107), encoded by 457393.3.peg.2373. MetaNetX MNXR94179.
- 1,2-Diacyl-sn-glycerol (ditetradecanoyl, n-C14:0) + ATP => ADP + H+ + 1,2-ditetradecanoyl-sn-glycerol 3-phosphate in the cytosol. diacylglycerol kinase (n-C14:0) (EC 2.7.1.107), encoded by 457393.3.peg.2373. MetaNetX MNXR94180.
- 1,2-Diacyl-sn-glycerol (ditetradec-7-enoyl, n-C14:1) + ATP => ADP + H+ + 1,2-ditetradec-7-enoyl-sn-glycerol 3-phosphate in the cytosol. diacylglycerol kinase (n-C14:1) (EC 2.7.1.107), encoded by 457393.3.peg.2373. MetaNetX MNXR94181.
- 1,2-Diacyl-sn-glycerol (dihexadecanoyl, n-C16:0) + ATP => ADP + H+ + 1,2-dihexadecanoyl-sn-glycerol 3-phosphate in the cytosol. diacylglycerol kinase (n-C16:0) (EC 2.7.1.107), encoded by 457393.3.peg.2373. MetaNetX MNXR82117.
- 1,2-Diacyl-sn-glycerol (dihexadec-9-enoyl, n-C16:1) + ATP => ADP + H+ + 1,2-dihexadec-9-enoyl-sn-glycerol 3-phosphate in the cytosol. diacylglycerol kinase (n-C16:1) (EC 2.7.1.107), encoded by 457393.3.peg.2373. MetaNetX MNXR94182.
- 1,2-Diacyl-sn-glycerol (dioctadecanoyl, n-C18:0) + ATP => ADP + H+ + 1,2-dioctadecanoyl-sn-glycerol 3-phosphate in the cytosol. diacylglycerol kinase (n-C18:0) (EC 2.7.1.107), encoded by 457393.3.peg.2373. MetaNetX MNXR94183.
- 1,2-Diacyl-sn-glycerol (dioctadec-11-enoyl, n-C18:1) + ATP => ADP + H+ + 1,2-dioctadec-11-enoyl-sn-glycerol 3-phosphate in the cytosol. diacylglycerol kinase (n-C18:1) (EC 2.7.1.107), encoded by 457393.3.peg.2373. MetaNetX MNXR94184.
- sn-Glycero-3-phosphocholine + H2O => Choline + Glycerol 3-phosphate + H+ in the cytosol. Glycerophosphodiester Phosphodiesterase (Glycerophosphocholine) (EC 3.1.4.2, 3.1.4.46), encoded by 457393.3.peg.2301 or 457393.3.peg.510. Rhea 16064; KEGG R01030; MetaNetX MNXR100410.
- CTP + Glycerol 3-phosphate + H+ => CDPglycerol + Diphosphate in the cytosol. glycerol-3-phosphate cytidylyltransferase (EC 2.7.7.39), encoded by 457393.3.peg.1366. MetaNetX MNXR99874.
- Glycerol 3-phosphate + NAD+ <=> Dihydroxyacetone phosphate + H+ + NADH in the cytosol. Glycerol-3-Phosphate Dehydrogenase (NAD) (EC 1.1.1.94), encoded by 457393.3.peg.1989. MetaNetX MNXR2438.
- Dihydroxyacetone phosphate + H2O => glycerone + phosphate in the cytosol. Alkaline Phosphatase (EC 3.1.3.1), encoded by 457393.3.peg.2099 or 457393.3.peg.3063 or 457393.3.peg.829. MetaNetX MNXR662.
- Glycerol 3-phosphate + NADP+ => Dihydroxyacetone phosphate + H+ + NADPH in the cytosol. glycerol-3-phosphate dehydrogenase (NADP) (EC 1.1.1.94), encoded by 457393.3.peg.1989. Rhea 11099; KEGG R00844; MetaNetX MNXR99877.
- sn-Glycero-3-phosphoethanolamine + H2O => Ethanolamine + Glycerol 3-phosphate + H+ in the cytosol. Glycerophosphodiester phosphodiesterase (Glycerophosphoethanolamine) (EC 3.1.4.46), encoded by 457393.3.peg.2301 or 457393.3.peg.510. MetaNetX MNXR2803.
- Glycerophosphoglycerol + H2O => Glycerol 3-phosphate + Glycerol + H+ in the cytosol. Glycerophosphodiester phosphodiesterase (Glycerophosphoglycerol) (EC 3.1.4.46), encoded by 457393.3.peg.2301 or 457393.3.peg.510. MetaNetX MNXR69183.
- 1,2-Dianteisoheptadecanoyl-sn-glycerol + ATP => ADP + H+ + 1,2-dianteisoheptadecanoyl-sn-glycerol 3-phosphate (14-methyl-hexadecanoyl, anteiso-C17) in the cytosol. anteisoheptadecanoyl-Diacylglycerol kinase (EC 2.7.1.107), encoded by 457393.3.peg.2373. MetaNetX MNXR28711.
- 1,2-Dianteisopentadecanoyl-sn-glycerol + ATP => ADP + H+ + 1,2-dianteisopentadecanoyl-sn-glycerol 3-phosphate (12-methyl-tetradecanoyl, anteiso-C15) in the cytosol. anteisopentadecanoyl-Diacylglycerol kinase (EC 2.7.1.107), encoded by 457393.3.peg.2373. MetaNetX MNXR28714.
- 1,2-Diisoheptadecanoyl-sn-glycerol + ATP => ADP + H+ + 1,2-diisoheptadecanoyl-sn-glycerol 3-phosphate (15-methyl-hexadecanoyl, iso-C17) in the cytosol. isoheptadecanoyl-Diacylglycerol kinase (EC 2.7.1.107), encoded by 457393.3.peg.2373. MetaNetX MNXR28710.
- 1,2-Diisohexadecanoyl-sn-glycerol + ATP => ADP + H+ + 1,2-diisohexadecanoyl-sn-glycerol 3-phosphate (14-methyl-pentadecanoyl, iso-C16) in the cytosol. isohexadecanoyl-Diacylglycerol kinase (EC 2.7.1.107), encoded by 457393.3.peg.2373. MetaNetX MNXR28715.
- 1,2-Diisopentadecanoyl-sn-glycerol + ATP => ADP + H+ + 1,2-diisopentadecanoyl-sn-glycerol 3-phosphate (13-methyl-tetradecanoyl, iso-C15) in the cytosol. isopentadecanoyl-Diacylglycerol kinase (EC 2.7.1.107), encoded by 457393.3.peg.2373. MetaNetX MNXR28713.
- 1,2-Diisotetradecanoyl-sn-glycerol + ATP => ADP + H+ + 1,2-diisotetradecanoyl-sn-glycerol 3-phosphate (12-methyl-tridecanoyl, iso-C14) in the cytosol. isotetradecanoyl-Diacylglycerol kinase (EC 2.7.1.107), encoded by 457393.3.peg.2373. MetaNetX MNXR28712.

Subsystem: Glycerophospholipid metabolism